One subsystem of 1338035.3 (emmamglass/Bacterial_Pathogens_GENRE_Database), a genome-scale metabolic model of Campylobacter jejuni 32488: 15 reactions and 11 genes.
The model file names no subsystems; reactions are grouped by the subsystem or pathway that their identifiers have in BiGG, VMH, KEGG or MetaCyc, so a group may be only a fragment of its pathway.
Gene identifiers with a prefix, such as cjz:M635_02450, appear to be sequence matches in KEGG and can belong to other species.

reaction | equation | compartment | EC | gene rule | PMID
Phosphatidylcholine 2-acylhydrolase | H2O + Lecithin <=> Fatty acid + H+ + 2-Lysolecithin | cytosol | 3.1.1.4 | cjz:M635_02450 | -
Phosphatidylcholine 1-acylhydrolase | H2O + Lecithin <=> 3-Lysolecithin + H+ + Fatty acid | cytosol | 3.1.1.32 | cjz:M635_02450 | -
Phosphatidylserine 1-acylhydrolase | ps_BS + H2O <=> 2-Acyl-sn-glycero-3-phosphoserine + Carboxylic acid + H+ | cytosol | 3.1.1.32 | cjz:M635_02450 | -
Phosphatidylethanolamine 2-acylhydrolase | Phosphatidylethanolamine + H2O <=> L-2-Lysophosphatidylethanolamine + Carboxylic acid + H+ | cytosol | 3.1.1.4 | cjz:M635_02450 | -
Phosphatidylethanolamine 1-acylhydrolase | H2O + Phosphatidylethanolamine <=> L-1-Lysophosphatidylethanolamine + Carboxylic acid + H+ | cytosol | 3.1.1.32 | cjz:M635_02450 | -
2-Acyl-sn-glycero-3-phosphoethanolamine O-acyltransferase | L-1-Lysophosphatidylethanolamine + Acyl-[acyl-carrier protein] <=> Phosphatidylethanolamine + ACP | cytosol | 2.3.1.40 | cjz:M635_00155 | -
Phsophatidyl-L-serine carboxy-lyase | H+ + ps_BS <=> CO2 + Phosphatidylethanolamine | cytosol | 4.1.1.65 | lwl:FHG68_12300 or cje:Cj0847 or cjz:M635_01280 | -
CTP:phosphatidate cytidyltransferase | CTP + 1,2-diacyl-sn-glycerol 3-phosphate <=> PPi + CDP-diacylglycerol | cytosol | 2.7.7.41 | cjz:M635_02430 | -
CDPdiacylglycerol:sn-glycerol-3-phosphate 3-phosphatidyltransferase | Glycerol-3-phosphate + CDP-diacylglycerol <=> Phosphatidylglycerophosphate + CMP + H+ | cytosol | 2.7.8.5 | cji:CJSA_1009 | -
Phosphatidylglycerophosphate phosphohydrolase | H2O + Phosphatidylglycerophosphate <=> Phosphatidylglycerol + Phosphate | cytosol | 3.1.3.27 | cje:Cj1610 or cbut:ATN24_00355 | -
Glycerophosphodiester phosphodiesterase (Glycerophosphoethanolamine) | Glycerophosphoethanolamine + H2O => Aminoethanol + H+ + Glycerol-3-phosphate | cytosol | 3.1.4.2, 3.1.4.46 | glp:Glo7428_3320 | -
1.1.1.8-RXN | NAD + Glycerol-3-phosphate <=> NADH + H+ + Glycerone-phosphate | cytosol | 1.1.1.8, 1.1.1.94 | cjz:M635_01670 | -
Glycerol-3-Phosphate Dehydrogenase (Nad(P)+)-(Nadp) | NADP + Glycerol-3-phosphate <=> NADPH + H+ + Glycerone-phosphate | cytosol | 1.1.1.94 | cjz:M635_01670 | -
Sn-Glycero-3-Phosphocholine Glycerophosphohydrolase | Glycerophosphocholine + H2O => Choline + H+ + Glycerol-3-phosphate | cytosol | 3.1.4.2, 3.1.4.46 | glp:Glo7428_3320 | -
2,3-bis-(O-phytanyl)-sn-glycerol 1-phosphate:acceptor oxidoreductase | A + (2S)-2,3-bis{[(3R,7R,11R)-3,7,11,15-tetramethylhexadecyl]oxy}propyl phosphate <=> 2,3-Bis-O-(geranylgeranyl)glycerol 1-phosphate + AH2 | cytosol | 1.3.99.34 | - | -

Genes: cjz:M635_02450, cji:CJSA_1009, cjz:M635_02430, cjz:M635_01670, glp:Glo7428_3320, lwl:FHG68_12300, cje:Cj0847, cjz:M635_01280, cjz:M635_00155, cje:Cj1610, cbut:ATN24_00355

Subsystem: Glycerophospholipid metabolism